Reactions with no subsystem in Mycoplasma hyopneumoniae 232
Subsystem of AGORA2 Mycoplasma hyopneumoniae 232, a genome-scale metabolic model of Mycoplasma hyopneumoniae 232, version 2.01. It holds 5 reactions.

1. NAD kinase (GTP) (NADK5), EC 2.7.1.23
   GTP + NAD+ => GDP + H+ + NADP+  (cytoplasm)

2. NADH oxidase H2O forming (NOX2)
   2 H+ + 2 NADH + O2 => 2 H2O + 2 NAD+  (cytoplasm)

3. Phospho-L-threonine phosphatase (PTHR)
   H2O + L-Threonine O-3-phosphate => phosphate + L-threonine  (cytoplasm)

4. bio1
   0.0079397 10-Formyltetrahydrofolate + 0.0079397 2-Demethylmenaquinone 8 + 0.0079397 5-Methyltetrahydrofolate + 0.0079397 acyl carrier protein + 0.0079397 Adenosylcobalamin + 0.26756 L-alanine + 0.0079397 S-Adenosyl-L-methionine + 0.1934 L-arginine + 0.14833 L-asparagine + 0.14833 L-aspartate + 41.2914 ATP + 0.0079397 calcium(2+) + 0.0018061 cholesterol + 0.0079397 Chloride + 0.0085871 cardiolipin (tetraoctadecanoyl, n-C18:0) + 0.0085871 cardiolipin (14-methyl-hexadecanoyl, anteiso-C17) + 0.0085871 cardiolipin (15-methyl-hexadecanoyl, iso-C17) + 0.0079397 CoA + 0.0079397 Co2+ + 0.026124 CTP + 0.0079397 Cu2+ + 0.056954 L-cysteine + 0.019192 dATP + 0.0076875 dCTP + 0.0076875 dGTP + DNA replication + 0.019192 dTTP + 0.0079397 FAD + 0.0079397 Fe2+ + 0.0079397 Fe3+ + 0.261 L-glutamine + 0.261 L-glutamate + 0.40933 Glycine + 0.0079397 Reduced glutathione + 0.042403 GTP + 41.257 H+ + 0.081948 L-histidine + 0.27043 L-isoleucine + 0.0079397 potassium + 0.34746 L-leucine + 0.3237 L-lysine + 0.1135 L-methionine + 0.0079397 magnesium + 0.0079397 Mn2+ + 0.0079397 Menaquinone 8 + 0.0079397 NAD+ + 0.0079397 NADP+ + 0.0085871 phosphatidylethanolamine (dioctadecanoyl, n-C18:0) + 0.0085871 Phosphatidylethanolamine (14-methyl-hexadecanoyl, anteiso-C17) + 0.0085871 Phosphatidylethanolamine (15-methyl-hexadecanoyl, iso-C17) + 0.0085871 Phosphatidylglycerol (dioctadecanoyl, n-C18:0) + 0.0085871 Phosphatidylglycerol (14-methyl-hexadecanoyl, anteiso-C17) + 0.0085871 Phosphatidylglycerol (15-methyl-hexadecanoyl, iso-C17) + 0.17619 L-phenylalanine + 0.0079397 Protoheme + 0.16103 L-proline + Protein biosynthesis + 0.0079397 Putrescine + 0.0079397 Pyridoxal 5-phosphate + 0.0079397 Ubiquinone-8 + 0.0079397 Riboflavin + RNA transcription + 0.21675 L-serine + 0.0079397 Siroheme + 0.0079397 sulfate + 0.0079397 Spermidine + 0.0079397 5,6,7,8-Tetrahydrofolate + 0.0079397 Thiamine diphosphate + 0.18684 L-threonine + 0.054496 L-tryptophan + 0.11104 L-tyrosine + 0.028225 UTP + 0.30772 L-valine + 0.0079397 Zinc => 41.257 ADP + 0.0079397 apoprotein + Produced biomass + 0.0079397 Cobinamide + 0.0079397 5,6-Dimethylbenzimidazole + 45.354 H2O + 41.2491 phosphate + 0.18491 Diphosphate  (cytoplasm)

5. L-serine deaminase (SERD_L), EC 4.3.1.15, 4.3.1.17, 4.3.1.19
   L-serine => Ammonium + Pyruvate  (cytoplasm)